# Cardiolipin Biosynthesis CL(16:0/16:1(9Z)/22:5(7Z,10Z,13Z,16Z,19Z)/20:5(5Z,8Z,11Z,14Z,17Z)) (SMP0223771)

Organism: Homo sapiens
Category: Metabolic

## Description
Cardiolipin (CL) is an important component of the inner mitochondrial membrane where it constitutes about 20% of the total lipid composition. It is essential for the optimal function of numerous enzymes that are involved in mitochondrial energy metabolism (Wikipedia). Cardiolipin biosynthesis occurs mainly in the mitochondria, but there also exists an alternative synthesis route for CDP-diacylglycerol that takes place in the endoplasmic reticulum. This second route may supplement this pathway. All membrane-localized enzymes are coloured dark green in the image. First, dihydroxyacetone phosphate (or glycerone phosphate) from glycolysis is used by the cytosolic enzyme glycerol-3-phosphate dehydrogenase [NAD(+)] to synthesize sn-glycerol 3-phosphate. Second, the mitochondrial outer membrane enzyme glycerol-3-phosphate acyltransferase esterifies an acyl-group to the sn-1 position of sn-glycerol 3-phosphate to form 1-acyl-sn-glycerol 3-phosphate (lysophosphatidic acid or LPA). Third, the enzyme 1-acyl-sn-glycerol-3-phosphate acyltransferase converts LPA into phosphatidic acid (PA or 1,2-diacyl-sn-glycerol 3-phosphate) by esterifying an acyl-group to the sn-2 position of the glycerol backbone. PA is then transferred to the inner mitochondrial membrane to continue cardiolipin synthesis. Fourth, magnesium-dependent phosphatidate cytidylyltransferase catalyzes the conversion of PA into CDP-diacylglycerol. Fifth, CDP-diacylglycerol--glycerol-3-phosphate 3-phosphatidyltransferase synthesizes phosphatidylglycerophosphate (PGP). Sixth, phosphatidylglycerophosphatase and protein-tyrosine phosphatase dephosphorylates PGP to form phosphatidylglycerol (PG). Last, cardiolipin synthase catalyzes the synthesis of cardiolipin by transferring a phosphatidyl group from a second CDP-diacylglycerol to PG. It requires a divalent metal cation cofactor.

## Reactions among these elements
1. Dihydroxyacetone phosphate + NADH => Glycerol 3-phosphate + NAD; catalysed by Glycerol-3-phosphate dehydrogenase [NAD(+)], cytoplasmic (GPD1)

## Proteins
Glycerol-3-phosphate dehydrogenase [NAD(+)], cytoplasmic (GPD1, P21695); 1-Acyl-sn-glycerol-3-phosphate acyltransferase epsilon (AGPAT5, Q9NUQ2); Phosphatidate cytidylyltransferase 2 (CDS2, O95674); CDP-diacylglycerol--glycerol-3-phosphate 3-phosphatidyltransferase, mitochondrial (PGS1, Q32NB8); Phosphatidylglycerophosphatase and protein-tyrosine phosphatase 1 (PTPMT1, Q8WUK0); Cardiolipin synthase (CRLS1, Q9UJA2); Glycerol-3-phosphate acyltransferase

## Genes in the diagram
GPAM

## Metabolites
CDP-DG(14:0/14:0); CDP-DG(16:0/14:0); Coenzyme A; Cytidine monophosphate; Cytidine triphosphate; Dihydroxyacetone phosphate; Glycerol 3-phosphate; Hydrogen Ion; LysoPA(16:0/0:0); NAD; NADH; Oleoyl-CoA; PA(16:0/14:0); PG(16:0/16:0); PGP(16:0/14:0); Phosphate; Pyrophosphate; Tetradecanoyl-CoA ; Water

## References
PMID 16678169, PMID 21173190, PMID 22409430, PMID 16460752, PMID 24549054, PMID 7772607, PMID 14702039, PMID 17974005